D-fructuronate degradation in an organism or community that the file does not name
Subsystem of IAI1 (AuReMe/MeneVal), a genome-scale metabolic model of an organism or community that the file does not name. It holds 4 reactions and 6 genes.

reaction | equation | compartment | EC | gene rule | PMID
mannonate hydrolase | D-mannonate -> 2-dehydro-3-deoxy-D-gluconate + H2O | cytosol | - | ECIAI1_4538 | -
ketodeoxygluconokinase | 2-dehydro-3-deoxy-D-gluconate + ATP -> H+ + 2-dehydro-3-deoxy-D-gluconate 6-phosphate + ADP | cytosol | - | (ECIAI1_1835) or (ECIAI1_3677) | -
multifunctional 2-keto-3-deoxygluconate 6-phosphate aldolase and 2-keto-4-hydroxyglutarate aldolase and oxaloacetate decarboxylase | 2-dehydro-3-deoxy-D-gluconate 6-phosphate -> pyruvate + D-glyceraldehyde 3-phosphate | cytosol | - | (ECIAI1_3871) or (ECIAI1_1923) | -
D-mannonate oxidoreductase, NAD-binding | D-mannonate + NAD+ <-> D-fructuronate + NADH + H+ | cytosol | - | ECIAI1_4539 | -

Genes: ECIAI1_1835, ECIAI1_3677, ECIAI1_3871, ECIAI1_1923, ECIAI1_4538, ECIAI1_4539